Path2Models BMID000000140572: Reactions with no subsystem (part 1 of 3)
Organism: Dehalogenimonas lykanthroporepellens (strain ATCC BAA-1523 / JCM 15061 / BL-DC-9)
371 reactions and 218 genes.

1. hydrogen:ferredoxin oxidoreductase (MNXR56779_i), EC 1.12.7.2, 1.12.99.-
   2 H(+) + reduced ferredoxin <=> oxidized ferredoxin + H2  (intracellular)
   Genes: Dehly_0729 or Dehly_0726 or Dehly_0727

2. L-glutamate:ferredoxin oxidoreductase (deaminating) (MNXR61343_i), EC 1.4.7.1
   3 H(+) + NH4(+) + 2 reduced ferredoxin + 2-oxoglutarate <=> 2 oxidized ferredoxin + H2O + L-glutamate  (intracellular)
   Genes: MetaCyc_GH8P_144_MONOMER or MetaCyc_GH8P_1246_MONOMER

3. MNXR61480_i, EC 1.2.7.3
   CO(2) + 2 reduced ferredoxin + succinyl-CoA <=> CoA + 2 oxidized ferredoxin + 2-oxoglutarate  (intracellular)
   Genes: MetaCyc_GH8P_338_MONOMER

4. 2-Oxoglutarate dehydrogenase complex (MNXR595_i), EC 1.2.1.52, 1.2.4.2, 1.8.1.4, 2.3.1.61
   CoA + 2-oxoglutarate + NAD(+) <=> NADH(2-) + CO(2) + succinyl-CoA(5-)  (intracellular)
   Genes: Dehly_0331 or Dehly_0332 or Dehly_0886

5. pyruvate:NAD+ 2-oxidoreductase (CoA-acetylating) (MNXR4132_i), EC 1.2.1.-, 1.2.1.51, 1.2.4.1, 1.8.1.4, 2.3.1.12
   CoA + pyruvate + NAD(+) <=> NADH(2-) + CO(2) + acetyl-CoA(4-)  (intracellular)
   Genes: Dehly_0626 or Dehly_0627 or Dehly_0628 or Dehly_0629 or Dehly_0886

6. Tetrahydrosarcinapterin + Acetyl-CoA <=> 5-Methyl-H4SPT + CoA + CO (R10219_i), EC 2.3.1.-
   5,6,7,8-tetrahydrosarcinapterin + acetyl-CoA(4-) <=> 5-methyltetrahydrosarcinapterin(4-) + CoA + carbon monoxide(1+)  (intracellular)
   Genes: Dehly_0816 or Dehly_0818 or Dehly_0992

7. MNXR22522_i
   2 H2O + acetyl-CoA(4-) <=> 5 H(+) + CoA + glyoxylate  (intracellular)

8. MNXR62931_i, EC 1.4.3.19
   H(+) + 2-iminoacetate + H2O <=> NH4(+) + glyoxylate  (intracellular)

9. Cystathionine L-homocysteine-lyase (deaminating) (MNXR14767_i), EC 4.4.1.8
   H2O + cystathionine <=> homocysteine zwitterion + NH4(+) + pyruvate  (intracellular)
   Genes: Dehly_0142

10. MNXR24226_i
   H(+) + NH4(+) <=> NH4(+)  (intracellular)

11. MNXR37222_i, EC 2.5.1.61
   4 H(+) + H2O + 4 porphobilinogen(1-) <=> 4 H(+) + 4 NH4(+) + hydroxymethylbilane  (intracellular)
   Genes: MetaCyc_GH8P_470_MONOMER

12. Monocarboxylic acid amide amidohydrolase (MNXR35946_i), EC 3.5.1.4
   H2O + monocarboxylic acid amide <=> H(+) + NH4(+) + fatty acid anion  (intracellular)
   Genes: MetaCyc_GH8P_1075_MONOMER

13. Acyl phosphate phosphohydrolase (MNXR6741_i), EC 3.6.1.7
   H(+) + fatty acid anion + phosphate <=> acyl monophosphate + H2O  (intracellular)
   Genes: MetaCyc_GH8P_429_MONOMER

14. R07641 (MNXR1067_i), EC 6.3.4.16, 6.3.5.5
   2 H(+) + carbamoyl phosphate(2-) + 2 ADP + phosphate <=> NH4(+) + 2 ATP + bicarbonate  (intracellular)
   Genes: MetaCyc_GH8P_30_MONOMER or MetaCyc_GH8P_949_MONOMER or MetaCyc_GH8P_950_MONOMER

15. MNXR6776_i, EC 4.1.1.31
   oxaloacetate + phosphate <=> bicarbonate + phosphoenolpyruvate  (intracellular)

16. MNXR20175_i, EC 6.3.4.14
   H(+) + a carboxylated-biotinylated [BCCP dimer] + ADP + phosphate <=> ATP + bicarbonate + a biotinylated [BCCP dimer]  (intracellular)

17. MNXR22800_i
   2 a biotinylated [BCCP monomer] <=> a biotinylated [BCCP dimer]  (intracellular)

18. MNXR63875_i, EC 6.4.1.2
   a biotinylated [BCCP dimer] + malonyl-CoA <=> a carboxylated-biotinylated [BCCP dimer] + acetyl-CoA(4-)  (intracellular)

19. MNXR20687_i
   acetoacetate + L-3-aminobutanoyl-CoA(3-) <=> acetyl-CoA(4-) + (5S)-5-amino-3-oxohexanoic acid zwitterion  (intracellular)

20. MNXR63000_i
   H(+) + CoA + H2O + N-acetylglutaminylglutamine <=> acetyl-CoA(4-) + 2 L-glutamine zwitterion  (intracellular)

21. MNXR61851_i, EC 2.3.1.9
   CoA + acetoacetyl-CoA <=> 2 acetyl-CoA(4-)  (intracellular)

22. MNXR61853_i, EC 2.3.1.169
   CoA + a [methyl-Co(III) corrinoid Fe-S protein] + carbon monoxide <=> acetyl-CoA(4-) + a [Co(I) corrinoid Fe-S protein]  (intracellular)
   Genes: MetaCyc_GH8P_850_MONOMER or MetaCyc_GH8P_852_MONOMER or MetaCyc_GH8P_851_MONOMER

23. MNXR20546_i, EC 2.1.1.258
   5-methyltetrahydrofolate(2-) + a [Co(I) corrinoid Fe-S protein] <=> (6S)-5,6,7,8-tetrahydrofolate + a [methyl-Co(III) corrinoid Fe-S protein]  (intracellular)

24. R09093 (MNXR18591_i)
   (6R)-5,10-methylenetetrahydrofolate + H2O <=> formaldehyde + (6S)-5,6,7,8-tetrahydrofolate  (intracellular)

25. MNXR62026_i, EC 2.1.2.9
   (6S)-5,6,7,8-tetrahydrofolate + N-formylmethionyl-tRNA(fMet) <=> 10-formyltetrahydrofolate(2-) + L-methionyl-tRNA(fMet)  (intracellular)
   Genes: MetaCyc_GH8P_1773_MONOMER

26. MNXR20390_i, EC 2.1.2.10
   a [glycine-cleavage complex H protein] N6-aminomethyldihydrolipoyl-L-lysine + (6S)-5,6,7,8-tetrahydrofolate <=> a [glycine-cleavage complex H protein] N6-dihydrolipoyl-L-lysine + NH4(+) + (6R)-5,10-methylenetetrahydrofolate  (intracellular)

27. MNXR23378_i, EC 1.8.1.4
   H(+) + NADH(2-) + a [glycine-cleavage complex H protein] N6-lipoyl-L-lysine <=> a [glycine-cleavage complex H protein] N6-dihydrolipoyl-L-lysine + NAD(+)  (intracellular)

28. RXN-13158.c (MNXR5662_i), EC 1.1.1.85
   NAD(+) + (2R,3S)-3-isopropylmalate(2-) <=> NADH(2-) + CO(2) + 4-methyl-2-oxopentanoate  (intracellular)
   Genes: Dehly_0673 or MetaCyc_GH8P_697_MONOMER

29. 2-oxoglutarate:[dihydrolipoyllysine-residue succinyltransferase]-lipoyllysine 2-oxidoreductase (decarboxylating, acceptor-succinylating) (MNXR48458_i), EC 1.2.4.2
   2 H(+) + 2-oxoglutarate + Enzyme N6-(lipoyl)lysine <=> CO(2) + [Dihydrolipoyllysine-residue succinyltransferase] S-succinyldihydrolipoyllysine  (intracellular)
   Genes: Dehly_0331 or Dehly_0332 or Dehly_0886

30. R09094 (MNXR55423_i)
   H(+) + formate <=> CO(2) + H2  (intracellular)
   Genes: Dehly_0032 or Dehly_0033 or Dehly_0034 or Dehly_0227 or Dehly_0443 or Dehly_0444

31. MNXR62231_i
   2-Hydroxymuconate semialdehyde + CO(2) <=> H(+) + H(+) + 2-hydroxy-5-carboxymuconate-6-semialdehyde  (intracellular)

32. MNXR21085_i
   H(+) + 2-hydroxy-5-carboxymuconate-6-semialdehyde <=> 3,4-dihydroxybenzoate + dioxygen  (intracellular)

33. MNXR22215_i
   2 Fe(2+) + 2 dioxygen <=> 2 Fe(3+) + 2 superoxide  (intracellular)

34. MNXR62621_i
   H(+) + Fe(2+) + hydrogen peroxide <=> Fe(3+) + H2O + hydroxyl  (intracellular)

35. MNXR62372_i
   H(+) + 8-oxo-dGTP <=> dGTP(3-) + hydroxyl  (intracellular)

36. MNXR62371_i
   H(+) + 8-oxo-GTP <=> GTP + hydroxyl  (intracellular)

37. MNXR24366_i
   H2O + dGTP(3-) + an oxidized flavodoxin <=> a reduced flavodoxin + GTP  (intracellular)

38. MNXR24365_i
   H2O + dATP + an oxidized flavodoxin <=> ATP + a reduced flavodoxin  (intracellular)

39. MNXR24363_i
   H2O + dCTP(3-) + an oxidized flavodoxin <=> a reduced flavodoxin + CTP(3-)  (intracellular)

40. MNXR24364_i
   H2O + an oxidized flavodoxin + dUTP(3-) <=> UTP (3-) + a reduced flavodoxin  (intracellular)

41. MNXR63932_i, EC 2.7.7.41
   H(+) + a 1,2-diacylglycerol-3-phosphate + CTP(3-) <=> diphosphate(3-) + a CDP-2,3,4-saturated-diacylglycerol  (intracellular)
   Genes: MetaCyc_GH8P_204_MONOMER

42. MNXR61937_i, EC 6.5.1.1
   diphosphate(3-) + AMP + deoxyribonucleotide <=> deoxyribonucleotide + ATP + (deoxynucleotides)(m)  (intracellular)
   Genes: MetaCyc_GH8P_881_MONOMER

43. MNXR61938_i, EC 6.5.1.2
   DNA + NAD(+) + (deoxynucleotides)(m) <=> AMP + beta-nicotinamide D-ribonucleotide + (deoxynucleotides)(m)  (intracellular)
   Genes: MetaCyc_GH8P_881_MONOMER

44. diphosphate phosphohydrolase (MNXR4373_i), EC 3.6.1.1
   H(+) + 2 phosphate <=> diphosphate(3-) + H2O  (intracellular)
   Genes: MetaCyc_GH8P_599_MONOMER or MetaCyc_GH8P_795_MONOMER

45. MNXR63935_i, EC 2.5.1.75
   Dimethylallyl diphosphate + polynucleotide <=> diphosphate(3-) + a tRNA containing N6-dimethylallyladenosine  (intracellular)
   Genes: MetaCyc_GH8P_723_MONOMER

46. MNXR63945_i, EC 3.1.7.2
   H(+) + diphosphate(3-) + GTP <=> H(+) + guanosine 3'-diphosphate 5'-triphosphate + H2O  (intracellular)
   Genes: MetaCyc_GH8P_1400_MONOMER

47. MNXR62640_i, EC 2.5.1.3
   2 H(+) + 2-Methyl-4-amino-5-hydroxymethylpyrimidine diphosphate + 2-(2-carboxy-4-methylthiazol-5-yl)ethyl phosphate <=> diphosphate(3-) + CO(2) + thiamine(1+) monophosphate(2-)  (intracellular)
   Genes: MetaCyc_GH8P_254_MONOMER

48. R03758 (MNXR731_i), EC 1.1.1.103
   2 H(+) + L-2-amino-3-oxobutanoate <=> ammonioacetone + CO(2)  (intracellular)

49. MNXR63289_i
   H(+) + 2-acetyllactate + an oxidized electron acceptor <=> CO(2) + butane-2,3-dione + AH2  (intracellular)

50. NADH:acceptor oxidoreductase (MNXR56309_i), EC 1.6.99.3, 1.6.99.5
   H(+) + NADH(2-) + an oxidized electron acceptor <=> AH2 + NAD(+)  (intracellular)
   Genes: MetaCyc_GH8P_233_MONOMER or MetaCyc_GH8P_644_MONOMER or MetaCyc_GH8P_866_MONOMER or MetaCyc_GH8P_868_MONOMER or MetaCyc_GH8P_869_MONOMER

51. MNXR63485_i, EC 1.97.1.3
   AH2 + poly(sulfide) macromolecule <=> poly(sulfide) macromolecule + hydrogen sulfide + an oxidized electron acceptor  (intracellular)
   Genes: MetaCyc_GH8P_32_MONOMER or MetaCyc_GH8P_460_MONOMER

52. MNXR37787_i
   H(+) + poly(sulfide) macromolecule <=> elemental sulfur + hydrogen sulfide  (intracellular)

53. MNXR57578_i, EC 4.1.99.19
   2 H(+) + 2-iminoacetate + 5'-deoxyadenosine + L-methionine zwitterion + 4-methylphenol + an oxidized electron acceptor <=> S-adenosyl-L-methionine + AH2 + L-tyrosine zwitterion  (intracellular)

54. formate:acceptor oxidoreductase (MNXR57340_i), EC 1.1.99.33
   H(+) + formate + an oxidized electron acceptor <=> CO(2) + AH2  (intracellular)
   Genes: MetaCyc_GH8P_232_MONOMER

55. hydrogen:(acceptor) oxidoreductase (MNXR57817_i), EC 1.12.1.2, 1.12.2.1, 1.12.99.6
   AH2 <=> an oxidized electron acceptor + H2  (intracellular)
   Genes: MetaCyc_GH8P_27_MONOMER or MetaCyc_GH8P_1327_MONOMER

56. hydrogen:2-(2,3-dihydropentaprenyloxy)phenazine oxidoreductase (MNXR61038_i), EC 1.12.2.-, 1.12.98.3
   methanophenazine + H2 <=> dihydromethanophenazine  (intracellular)
   Genes: MetaCyc_GH8P_755_MONOMER

57. MNXR8196_i, EC 1.8.98.1
   methanophenazine + coenzyme M + coenzyme B(3-) <=> CoM-S-S-CoB(4-) + dihydromethanophenazine  (intracellular)
   Genes: MetaCyc_GH8P_758_MONOMER or MetaCyc_GH8P_757_MONOMER

58. Coenzyme B:coenzyme M:methanophenazine oxidoreductase (MNXR36583_i), EC 1.8.98.1
   coenzyme M + Coenzyme B <=> CoM-S-S-CoB(4-)  (intracellular)
   Genes: Dehly_0731 or Dehly_0732 or Dehly_0707 or Dehly_0730

59. Reduced ferredoxin:dinitrogen oxidoreductase (ATP-hydrolysing) (MNXR59109_i), EC 1.18.6.1
   H2 <=> 2 H(+) + 2 e(-)  (intracellular)
   Genes: MetaCyc_GH8P_755_MONOMER

60. MNXR64198_i
   thioredoxin <=> thioredoxin disulfide + 2 e(-)  (intracellular)

61. O3-acetyl-L-serine:thiosulfate 2-amino-2-carboxyethyltransferase (reducing, L-cysteine-forming) (MNXR15807_i), EC 2.5.1.47, 2.5.1.49, 4.2.99.8
   H(+) + thioredoxin + trioxidosulfanidosulfate(1-) + O-acetyl-L-serine zwitterion <=> thioredoxin disulfide + acetate + L-cysteine zwitterion + HSO(3)(-)  (intracellular)
   Genes: Dehly_0236 or Dehly_0382 or Dehly_0385

62. O3-Acetyl-L-serine acetate-lyase (adding hydrogen sulfide) (MNXR15376_i), EC 2.5.1.47
   2 H(+) + acetate + L-selenocysteine zwitterion <=> H(+) + O-acetyl-L-serine zwitterion + hydrogen selenide  (intracellular)
   Genes: MetaCyc_GH8P_242_MONOMER or MetaCyc_GH8P_393_MONOMER or MetaCyc_GH8P_396_MONOMER

63. MNXR32316_i, EC 2.1.1.152
   H(+) + S-adenosyl-L-homocysteine + acetate + precorrin-6A <=> precorrin-5(8-) + S-adenosyl-L-methionine + H2O  (intracellular)

64. MNXR24120_i, EC 2.4.99.17
   2 H(+) + an epoxyqueuosine34 in tRNA + adenine + L-methionine zwitterion <=> a 7-aminomethyl-7-deazaguanosine34 in tRNA + S-adenosyl-L-methionine  (intracellular)
   Genes: MetaCyc_GH8P_636_MONOMER

65. MNXR63854_i, EC 2.4.2.29
   7-ammoniomethyl-7-deazaguanine + a guanine34 in tRNA <=> a 7-aminomethyl-7-deazaguanosine34 in tRNA + guanine  (intracellular)
   Genes: MetaCyc_GH8P_1410_MONOMER

66. MNXR24172_i, EC 3.2.2.1
   H2O + guanosine <=> aldehydo-D-ribose + guanine  (intracellular)

67. MNXR24255_i
   beta-D-ribose <=> aldehydo-D-ribose  (intracellular)

68. MNXR5507_i, EC 3.2.2.-
   H2O + cytidine <=> aldehydo-D-ribose + cytosine  (intracellular)

69. MNXR6175_i, EC 3.2.2.3
   H2O + uridine <=> uracil + aldehydo-D-ribose  (intracellular)

70. MNXR62085_i, EC 2.4.2.29
   H(+) + queuine + a guanine34 in tRNA <=> guanine + queuosine at position 34 of a tRNA  (intracellular)
   Genes: MetaCyc_GH8P_1410_MONOMER

71. MNXR49556_i
   an epoxyqueuosine34 in tRNA <=> queuosine at position 34 of a tRNA  (intracellular)

72. RXN-13824
   precorrin-6B + S-adenosyl-L-methionine <=> precorrin-7: C44H52N4O14 + S-adenosyl-L-homocysteine + CO(2) + 3 H(+)  (intracellular)
   Genes: MetaCyc_GH8P_597_MONOMER

73. MNXR6043_i, EC 2.1.1.107
   S-adenosyl-L-homocysteine + precorrin-2(7-) <=> S-adenosyl-L-methionine + precorrin-1(8-)  (intracellular)
   Genes: MetaCyc_GH8P_468_MONOMER

74. S-adenosyl-L-methionine:uroporphyrinogen-III C-methyltransferase (MNXR5475_i), EC 2.1.1.107
   H(+) + S-adenosyl-L-homocysteine + precorrin-1(8-) <=> S-adenosyl-L-methionine + uroporphyrinogen III(8-)  (intracellular)
   Genes: MetaCyc_GH8P_468_MONOMER

75. RXN-13826
   precorrin-7: C44H52N4O14 + S-adenosyl-L-methionine <=> precorrin-8X(7-) + S-adenosyl-L-homocysteine + 2 H(+)  (intracellular)

76. MNXR36765_i, EC 2.1.1.131
   2 H(+) + precorrin-4(8-) + S-adenosyl-L-homocysteine <=> S-adenosyl-L-methionine + precorrin-3B  (intracellular)

77. MNXR37261_i, EC 1.14.13.83
   H2O + NAD(+) + precorrin-3B <=> H(+) + NADH(2-) + precorrin-3A(7-) + dioxygen  (intracellular)

78. L-Histidinol:NAD+ oxidoreductase (MNXR2968_i), EC 1.1.1.23
   3 H(+) + 2 NADH(2-) + L-histidine zwitterion <=> L-histidinol(1+) + H2O + 2 NAD(+)  (intracellular)
   Genes: Dehly_0654 or MetaCyc_GH8P_678_MONOMER

79. MNXR61625_i
   CoA + 2-oxoglutarate + NAD(+) <=> NADH(2-) + CO(2) + succinyl-CoA  (intracellular)
   Genes: MetaCyc_GH8P_882_MONOMER

80. MNXR64187_i, EC 6.2.1.5
   ADP + phosphate + succinyl-CoA <=> CoA + succinate(2-) + ATP  (intracellular)

81. MNXR55084_i, EC 1.4.3.-, 1.4.3.16
   H(+) + succinate(2-) + Iminoaspartate <=> L-aspartate(1-) + fumarate(2-)  (intracellular)
   Genes: MetaCyc_GH8P_1148_MONOMER

82. MNXR20784_i, EC 6.3.4.5
   H(+) + canavaninosuccinate + diphosphate(3-) + AMP <=> O-ureidohomoserine + ATP + L-aspartate(1-)  (intracellular)
   Genes: MetaCyc_GH8P_967_MONOMER

83. MNXR22505_i, EC 4.3.2.1
   L-canavanine + fumarate(2-) <=> canavaninosuccinate  (intracellular)
   Genes: MetaCyc_GH8P_968_MONOMER

84. MNXR64189_i, EC 1.3.5.1
   succinate(2-) + L-glutamine residue <=> an ubiquinol + fumarate(2-)  (intracellular)
   Genes: MetaCyc_GH8P_1148_MONOMER

85. MNXR63912_i, EC 1.6.5.3, 1.6.5.9
   H(+) + NADH(2-) + L-glutamine residue <=> an ubiquinol + NAD(+)  (intracellular)
   Genes: MetaCyc_GH8P_872_MONOMER

86. MNXR63940_i, EC 1.7.99.4
   nitrite + H2O + L-glutamine residue <=> an ubiquinol + nitrate  (intracellular)
   Genes: MetaCyc_GH8P_34_MONOMER or MetaCyc_GH8P_458_MONOMER

87. MNXR63948_i, EC 1.3.5.2, 1.3.99.11
   (S)-dihydroorotate + L-glutamine residue <=> an ubiquinol + orotate  (intracellular)
   Genes: MetaCyc_GH8P_70_MONOMER

88. MNXR62045_i, EC 1.6.5.3
   5 H(+) + NADH(2-) + L-glutamine residue <=> 4 H(+) + an ubiquinol + NAD(+)  (intracellular)
   Genes: MetaCyc_GH8P_753_MONOMER or MetaCyc_GH8P_865_MONOMER or MetaCyc_GH8P_871_MONOMER or MetaCyc_GH8P_872_MONOMER or MetaCyc_GH8P_873_MONOMER or MetaCyc_GH8P_874_MONOMER or MetaCyc_GH8P_875_MONOMER or MetaCyc_GH8P_963_MONOMER

89. MNXR3068_i, EC 1.1.1.286, 1.1.1.41
   D-threo-isocitrate(3-) + NAD(+) <=> NADH(2-) + CO(2) + 2-oxoglutarate  (intracellular)
   Genes: MetaCyc_GH8P_367_MONOMER

90. MNXR19607_i, EC 1.2.4.2
   2 H(+) + a [2-oxoglutarate dehydrogenase E2 protein] N6-lipoyl-L-lysine + 2-oxoglutarate <=> a [2-oxoglutarate dehydrogenase E2 protein] N6-S-succinyldihydrolipoyl-L-lysine + CO(2)  (intracellular)

91. MNXR63852_i, EC 2.3.1.61
   H(+) + a [2-oxoglutarate dehydrogenase E2 protein] N6-dihydrolipoyl-L-lysine + succinyl-CoA <=> CoA + a [2-oxoglutarate dehydrogenase E2 protein] N6-S-succinyldihydrolipoyl-L-lysine  (intracellular)

92. MNXR63219_i
   H(+) + a 2(R)-hydroperoxy fatty acid <=> CO(2) + H2O + fatty aldehyde  (intracellular)

93. MNXR9219_i, EC 2.1.1.196
   2 H(+) + S-adenosyl-L-methionine + cobalt-precorrin-7 <=> CO(2) + S-adenosyl-L-homocysteine + cobalt-precorrin-8x  (intracellular)

94. MNXR37818_i
   cobalt-precorrin-8x <=> cobyrinate  (intracellular)

95. MNXR63614_i, EC 6.3.5.11
   2 H2O + 2 ATP + 2 L-glutamine zwitterion + cobyrinate <=> 3 H(+) + 2 ADP + 2 L-glutamate + 2 phosphate + cob(II)yrinic acid a,c diamide(4-)  (intracellular)
   Genes: MetaCyc_GH8P_490_MONOMER or MetaCyc_GH8P_491_MONOMER or MetaCyc_GH8P_628_MONOMER or MetaCyc_GH8P_848_MONOMER

96. MNXR62101_i, EC 1.16.8.1
   3 H(+) + flavin mononucleotide + 2 cob(I)yrinate a,c-diamide <=> FMNH2 + 2 cob(II)yrinic acid a,c diamide(4-)  (intracellular)

97. MNXR23444_i, EC 1.14.99.40
   H(+) + NADH(2-) + FMNH2 + dioxygen <=> 5,6-dimethylbenzimidazole + D-erythrose 4-phosphate(2-) + unknown + NAD(+)  (intracellular)

98. MNXR61936_i, EC 1.3.1.76
   2 H(+) + NADH(2-) + sirohydrochlorin <=> H(+) + precorrin-2(7-) + NAD(+)  (intracellular)
   Genes: MetaCyc_GH8P_468_MONOMER

99. MNXR4115_i, EC 2.1.1.130
   H(+) + precorrin-3A(7-) + S-adenosyl-L-homocysteine <=> S-adenosyl-L-methionine + precorrin-2(7-)  (intracellular)

100. MNXR63613_i, EC 4.99.1.3
   4 H(+) + cobalt-precorrin-2 <=> precorrin-2(7-) + Co(2+)  (intracellular)

101. MNXR17541_i, EC 2.1.1.-
   H(+) + S-adenosyl-L-homocysteine + cobalt-precorrin-7 <=> S-adenosyl-L-methionine + cobalt-precorrin-6B  (intracellular)

102. MNXR1262_i
   H(+) + cobalt-precorrin-6A + NADPH <=> cobalt-precorrin-6B + NADP(+)  (intracellular)

103. MNXR5632_i, EC 1.1.1.-, 1.1.1.42
   H(+) + oxalatosuccinate(3-) + NADPH <=> D-threo-isocitrate(3-) + NADP(+)  (intracellular)

104. MNXR444_i, EC 4.2.1.3
   H2O + cis-aconitate(3-) <=> D-threo-isocitrate(3-)  (intracellular)
   Genes: MetaCyc_GH8P_365_MONOMER

105. MNXR3069_i, EC 1.1.1.42
   D-threo-isocitrate(3-) + NADP(+) <=> CO(2) + 2-oxoglutarate + NADPH  (intracellular)
   Genes: MetaCyc_GH8P_367_MONOMER

106. MNXR62641_i, EC 2.5.1.3
   2 H(+) + 2-Methyl-4-amino-5-hydroxymethylpyrimidine diphosphate + (R,Z)- 2-(2-carboxy-4-methylthiazol-5(2H)-ylidene)ethyl phosphate <=> diphosphate(3-) + CO(2) + thiamine(1+) monophosphate(2-)  (intracellular)
   Genes: MetaCyc_GH8P_254_MONOMER

107. MNXR22038_i
   H(+) + a reduced hydrogenase 3 + CO(2) <=> an oxidized hydrogenase 3 + formate  (intracellular)
   Genes: MetaCyc_GH8P_232_MONOMER

108. MNXR62576_i
   2 H(+) + a reduced hydrogenase 3 <=> an oxidized hydrogenase 3 + H2  (intracellular)

109. MNXR63898_i, EC 1.12.99.6
   2 H(+) + H2 + a menaquinone <=> 2 H(+) + a menaquinol  (intracellular)
   Genes: MetaCyc_GH8P_26_MONOMER or MetaCyc_GH8P_752_MONOMER or MetaCyc_GH8P_964_MONOMER or MetaCyc_GH8P_1328_MONOMER or MetaCyc_GH8P_27_MONOMER or MetaCyc_GH8P_1327_MONOMER

110. MNXR52452_i, EC 1.1.5.4
   a menaquinol + oxaloacetate <=> a menaquinone + (S)-malate  (intracellular)

111. MNXR63934_i, EC 1.3.5.3
   protoporphyrinogen(2-) + 3 a menaquinone <=> 3 a menaquinol + Protoporphyrin  (intracellular)

112. MNXR37177_i, EC 1.1.5.4
   a quinone + (S)-malate <=> a quinol + oxaloacetate  (intracellular)
   Genes: MetaCyc_GH8P_368_MONOMER

113. MNXR37029_i, EC 3.5.1.9
   H2O + N-formylkynurenine <=> 3 H(+) + L-kynurenine zwitterion + formate  (intracellular)
   Genes: MetaCyc_GH8P_894_MONOMER

114. MNXR22734_i, EC 6.3.4.3
   ADP + an N10-formyl-tetrahydrofolate + phosphate <=> a tetrahydrofolate-glutamate + ATP + formate  (intracellular)
   Genes: MetaCyc_GH8P_846_MONOMER

115. Formyl-L-methionyl peptide amidohydrolase (MNXR7342_i), EC 3.5.1.88
   H2O + formyl-L-methionyl peptide <=> H(+) + formate + methionyl peptide  (intracellular)
   Genes: MetaCyc_GH8P_666_MONOMER

116. glycinamide ribonucleotide transformylase (MNXR2552_i), EC 2.1.2.-
   H(+) + N(2)-formyl-N(1)-(5-phospho-D-ribosyl)glycinamide(2-) + ADP + phosphate <=> ATP + formate + N(1)-(5-phospho-D-ribosyl)glycinamide(1-)  (intracellular)

117. GTP 7,8-8,9-dihydrolase (MNXR2834_i), EC 3.5.4.16
   H2O + GTP <=> H(+) + formate + 7,8-dihydroneopterin 3'-triphosphate(4-)  (intracellular)
   Genes: MetaCyc_GH8P_999_MONOMER

118. MNXR37108_i, EC 6.3.2.17
   a tetrahydrofolate-glutamate + ATP + L-glutamate <=> a tetrahydrofolate-glutamate + ADP + phosphate  (intracellular)
   Genes: MetaCyc_GH8P_1770_MONOMER

119. MNXR22552_i, EC 1.1.1.-
   NADH(2-) + CO(2) + D-ribulose 5-phosphate(2-) <=> 6-phosphonatooxy-D-gluconate + NAD(+)  (intracellular)

120. MNXR62107_i, EC 1.8.1.-
   H2O + NAD(+) + a primary alcohol <=> H(+) + NADH(2-) + alkyl hydroperoxide  (intracellular)
   Genes: MetaCyc_GH8P_749_MONOMER or MetaCyc_GH8P_1719_MONOMER

121. MNXR22349_i
   NADH(2-) + H2O <=> (6R)-6beta-hydroxy-1,4,5,6-tetrahydronicotinamide adenine dinucleotide  (intracellular)

122. MNXR22348_i
   NADH(2-) + H2O <=> (6S)-6beta-hydroxy-1,4,5,6-tetrahydronicotinamide adenine dinucleotide  (intracellular)

123. MNXR23954_i, EC 1.3.1.9
   H(+) + NADH(2-) + a trans hexadecenoyl-[acp] <=> a palmitoyl-[acp] + NAD(+)  (intracellular)

124. MNXR37887_i, EC 3.1.2.14
   H2O + a palmitoyl-[acp] <=> H(+) + palmitate + holo-[acyl-carrier protein]  (intracellular)

125. MNXR37888_i, EC 3.1.2.14
   H2O + a palmitoleoyl-[acp] <=> H(+) + holo-[acyl-carrier protein] + palmitoleate  (intracellular)

126. MNXR63775_i, EC 3.1.2.14
   H2O + a stearoyl-[acp] <=> H(+) + stearate + holo-[acyl-carrier protein]  (intracellular)

127. MNXR36778_i, EC 2.3.1.179
   a 3-oxo-cis-vaccenoyl-[acp] + CO(2) + holo-[acyl-carrier protein] <=> a palmitoleoyl-[acp] + a malonyl-[acp]  (intracellular)

128. MNXR20971_i, EC 1.3.1.10
   H(+) + a trans-Δ3-cis-Δ9-hexadecenoyl-[acp] + NADPH <=> NADP(+) + a palmitoleoyl-[acp]  (intracellular)

129. MNXR3146_i, EC 1.1.1.86
   H(+) + (S)-2-hydroxy-2-ethyl-3-oxobutanoate + NADPH <=> (2R,3R)-2,3-dihydroxy-3-methylpentanoate + NADP(+)  (intracellular)
   Genes: MetaCyc_GH8P_692_MONOMER

130. MNXR32099_i, EC 1.3.1.54
   H(+) + NADPH + precorrin-6A <=> NADP(+) + precorrin-6B  (intracellular)